Path2Models BMID000000140716: Fatty acid elongation
Organism: Synechocystis sp. PCC 6803 substr. PCC-N
2 reactions and 2 genes.
The model assigns no subsystems; reactions are grouped by the KEGG pathway of their KEGG reaction, so a group may be only a fragment of its pathway. Arrows are two-way because the pipeline did not curate directions.

reaction | equation | compartment | EC | gene rule | PMID
butanoyl-CoA:acetyl-CoA C-butanoyltransferase | CoA + 3-oxohexanoyl-CoA <=> acetyl-CoA(4-) + butanoyl-CoA | intracellular | 2.3.1.155, 2.3.1.16, 2.3.1.9 | SYNPCCN_1305 | -
Palmitoyl-CoA hydrolase | H2O + palmitoyl-CoA <=> H(+) + palmitate + CoA | intracellular | 3.1.2.2, 3.1.2.22 | SYNPCCN_0448 | -